AGORA2 Aeromonas veronii AMC35: Nucleotide salvage pathway
Organism: Aeromonas veronii AMC35
4 reactions and 6 genes.

1. Adenine Phosphoribosyltransferase (ADPT), EC 2.4.2.7, 2.4.2.8
   Adenine + 5-Phospho-alpha-D-ribose 1-diphosphate => AMP + Diphosphate  (cytosol)
   Genes: apt or HMPREF1170_RS13805
   Rhea 16612; KEGG R00190; MetaNetX MNXR95482

2. Guanine Phosphoribosyltransferase (GUAPRT), EC 2.4.2.22, 2.4.2.7, 2.4.2.8
   Guanine + 5-Phospho-alpha-D-ribose 1-diphosphate => GMP + Diphosphate  (cytosol)
   Genes: HMPREF1170_RS19180 or HMPREF1170_RS06040
   Rhea 25427; KEGG R01229; MetaNetX MNXR100409

3. Hypoxanthine Phosphoribosyltransferase (Hypoxanthine) (HXPRT), EC 2.4.2.8
   Hypoxanthine + 5-Phospho-alpha-D-ribose 1-diphosphate => IMP + Diphosphate  (cytosol)
   Genes: HMPREF1170_RS19180
   Rhea 17976; KEGG R01132; MetaNetX MNXR100752

4. uracil phosphoribosyltransferase (UPPRT), EC 2.4.2.9
   5-Phospho-alpha-D-ribose 1-diphosphate + uracil => Diphosphate + UMP  (cytosol)
   Genes: (HMPREF1170_RS09480 or upp) and unknown gene
   KEGG R00966; MetaNetX MNXR105142